AGORA2 Acinetobacter lwoffii NIPH 478: Propanoate metabolism
Organism: Acinetobacter lwoffii NIPH 478
13 reactions and 25 genes.

1. 2-Hydroxybutyrate:NAD+ Oxidoreductase (2HBO), EC 1.1.1.27
   2-Hydroxybutyrate + Nicotinamide adenine dinucleotide <=> 2-Oxobutanoate + proton + Nicotinamide adenine dinucleotide - reduced  (cytosol)
   Genes: F923_RS00390

2. Acetoacetyl Coenzyme A:Acetate Coa-Transferase (AACOAT), EC 6.2.1.16
   Acetoacetate + ATP + Coenzyme A => Acetoacetyl-CoA + AMP + Diphosphate  (cytosol)
   Genes: (F923_RS11045 or F923_RS07290) or ((F923_RS05625 or WP_005106953.1 or F923_RS11045 or F923_RS07290 or F923_RS13665 or F923_RS05385 or F923_RS05420 or PYW33_RS01100) and unknown gene)

3. ATP:branched-chain-fatty-acid 1-phosphotransferase (BFAPT)
   ATP + proton + Isobutyrate, 2-Methylpropanoate <=> 2-Methylpropanoyl phosphate + ADP  (cytosol)
   Genes: PYW33_RS05150

4. 3-Oxopropanoate:NADP+ oxidoreductase (decarboxylating, CoA-acetylating) (MMSAD5)
   Coenzyme A + 3-oxopropanoate + Nicotinamide adenine dinucleotide phosphate <=> proton + Malonyl-CoA + Nicotinamide adenine dinucleotide phosphate - reduced  (cytosol)
   Genes: asd or F923_RS10830

5. Malonyl CoA pyruvate carboxytransferase (MALCOAPYRCT)
   Malonyl-CoA + Pyruvate <=> Acetyl-CoA + Oxaloacetate  (cytosol)
   Genes: F923_RS07345 or WP_004730000.1

6. 2-Methylcitrate Synthase (MCITS), EC 2.3.3.5
   Water + Oxaloacetate + Propanoyl-CoA => 2-methylcitrate(3-) + Coenzyme A + proton  (cytosol)
   Genes: F923_RS06210

7. 2-methylcitrate dehydratase (MCITD), EC 4.2.1.79
   2-methylcitrate(3-) => (Z)-but-2-ene-1,2,3-tricarboxylate + Water  (cytosol)
   Genes: F923_RS01400

8. 2-Methylisocitrate Dehydratase (MICITDr), EC 4.2.1.99
   (Z)-but-2-ene-1,2,3-tricarboxylate + Water <=> (2S,3R)-3-hydroxybutane-1,2,3-tricarboxylate  (cytosol)
   Genes: F923_RS04365

9. methylisocitrate lyase (MCITL2), EC 4.1.3.30
   (2S,3R)-3-hydroxybutane-1,2,3-tricarboxylate <=> Pyruvate + Succinate  (cytosol)
   Genes: F923_RS06215 or WP_005107135.1

10. S 2 Methyl 3 oxopropanoyl CoA pyruvate carboxyltransferase (PYRCT)
   (S)-methylmalonyl-CoA(5-) + Pyruvate <=> Oxaloacetate + Propanoyl-CoA  (cytosol)
   Genes: WP_004730000.1 or F923_RS07345

11. Phosphate acetyltransferase (PTA2), EC 2.3.1.8
   hydrogenphosphate + Propanoyl-CoA => Coenzyme A + Propanoyl phosphate  (cytosol)
   Genes: WP_005107914.1 or F923_RS10565

12. Propionate kinase (PPAKr), EC 2.7.2.1
   ADP + Propanoyl phosphate <=> ATP + Propionate  (cytosol)
   Genes: WP_005107913.1 or F923_RS10560

13. Acetate Coenzyme A Ligase (ADP-Forming) (ACCOAL), EC 6.2.1.13
   ATP + Coenzyme A + Propionate => ADP + hydrogenphosphate + Propanoyl-CoA  (cytosol)
   Genes: unknown gene and (F923_RS11860 or WP_005108133.1)